Glyoxylate and dicarboxylate metabolism in Pseudocoprococcus catus
Subsystem of Coprococcus_catus_GD_7_kbase_refined (hzauzqy/Exogenous-Nutrients), a genome-scale metabolic model of Pseudocoprococcus catus. It holds 9 reactions and 8 genes.

1. Phosphoglycolate Phosphatase (PGLYCP), EC 3.1.3.18
   2-phosphonatoglycolate(3-) + H2O -> glycolate + phosphate  (cytosol)
   Genes: Coprococcus_catus_GD7.fna_assembly.RAST.CDS.1445 or Coprococcus_catus_GD7.fna_assembly.RAST.CDS.2553

2. Glycolate oxidase (GLYCTO1), EC 1.1.3.15
   glycolate + O2 -> glyoxylate + Hydrogen peroxide  (cytosol)
   Genes: Coprococcus_catus_GD7.fna_assembly.RAST.CDS.790 or Coprococcus_catus_GD7.fna_assembly.RAST.CDS.730

3. Glyoxylate Oxidase (GLXO1)
   glyoxylate + H2O + NAD+ -> 2 H+ + NADH + oxalate(2-)  (cytosol)
   Genes: Coprococcus_catus_GD7.fna_assembly.RAST.CDS.3246

4. Glycolate oxidase (GLYCTO2)
   glycolate + Ubiquinone-8 -> glyoxylate + Ubiquinol-8  (cytosol)
   Genes: Coprococcus_catus_GD7.fna_assembly.RAST.CDS.790 or Coprococcus_catus_GD7.fna_assembly.RAST.CDS.730

5. Glycolate oxidase (GLYCTO3)
   glycolate + Menaquinone 8 -> glyoxylate + Menaquinol 8  (cytosol)
   Genes: Coprococcus_catus_GD7.fna_assembly.RAST.CDS.730 or Coprococcus_catus_GD7.fna_assembly.RAST.CDS.790

6. Glycolate oxidase (GLYCTO4)
   2-Demethylmenaquinone 8 + glycolate -> 2-Demethylmenaquinol 8 + glyoxylate  (cytosol)
   Genes: Coprococcus_catus_GD7.fna_assembly.RAST.CDS.730 or Coprococcus_catus_GD7.fna_assembly.RAST.CDS.790

7. L(+)-tartrate dehydratase (TARTD), EC 4.2.1.32
   L-tartrate -> H2O + Oxaloacetate  (cytosol)
   Genes: Coprococcus_catus_GD7.fna_assembly.RAST.CDS.484 or Coprococcus_catus_GD7.fna_assembly.RAST.CDS.485

8. tartronate semialdehyde reductase irreversible (TRSAR)
   2-Hydroxy-3-oxopropanoate + H+ + NADH -> D-glycerate + NAD+  (cytosol)
   Genes: Coprococcus_catus_GD7.fna_assembly.RAST.CDS.3479

9. tartronate semialdehyde reductase, NADP (TRSARry)
   2-Hydroxy-3-oxopropanoate + H+ + NADPH <-> D-glycerate + NADP+  (cytosol)
   Genes: Coprococcus_catus_GD7.fna_assembly.RAST.CDS.3479

Genes: Coprococcus_catus_GD7.fna_assembly.RAST.CDS.3246, Coprococcus_catus_GD7.fna_assembly.RAST.CDS.790, Coprococcus_catus_GD7.fna_assembly.RAST.CDS.730, Coprococcus_catus_GD7.fna_assembly.RAST.CDS.1445, Coprococcus_catus_GD7.fna_assembly.RAST.CDS.2553, Coprococcus_catus_GD7.fna_assembly.RAST.CDS.484, Coprococcus_catus_GD7.fna_assembly.RAST.CDS.485, Coprococcus_catus_GD7.fna_assembly.RAST.CDS.3479